One subsystem of Holdemania_filiformis_VPI_J1_31B_1_DSM_12042 (opencobra/cobratoolbox), a genome-scale metabolic model of Holdemania filiformis: 6 reactions and 5 genes.

reaction | equation | compartment | EC | gene rule | PMID
S-adenosylhomocysteine nucleosidase reversible | H2O + S-Adenosyl-L-homocysteine <-> Adenine + S-Ribosyl-L-homocysteine | cytosol | 3.2.2.9 | 545696.5.peg.2671 or 545696.5.peg.3008 | -
methionine adenosyltransferase | H2O + ATP + L-methionine -> phosphate + Diphosphate + S-Adenosyl-L-methionine | cytosol | 2.5.1.6 | 545696.5.peg.1182 | -
Serine acetyltransferase (EC 2.3.1.30) | Acetyl-CoA + L-serine -> CoA + O-Acetyl-L-serine | cytosol | - | 545696.5.peg.2009 | -
cysteine synthase | O-Acetyl-L-serine + Hydrogen sulfide -> H+ + acetate + L-cysteine | cytosol | 2.5.1.47, 2.5.1.65 | - | -
cysteine synthase (Thiosulfate) | O-Acetyl-L-serine + Reduced thioredoxin + thiosulfate(2-) <-> H+ + acetate + L-cysteine + Oxidized thioredoxin + Sulfite | cytosol | - | - | -
L-serine ammonia-lyase Glycine, serine and threonine metabolism EC:4.3.1.17 | L-serine -> pyruvate + Ammonium | cytosol | - | 545696.5.peg.2863 | -

Subsystem: Methionine and cysteine metabolism